Ribosome - Campylobacter fetus subsp. testudinum 03-427
KEGG pathway camp03010
Organism: Campylobacter fetus subsp. testudinum 03-427 (Prokaryotes > Bacteria > Campylobacterota > Campylobacter)
Genes are placed on KEGG's reference pathway by orthology. The organism may not use every step.
Class: Genetic Information Processing > Translation

Genes:
- CFT03427_0158: 16S ribosomal RNA [K01977]
- CFT03427_0510: 16S ribosomal RNA [K01977]
- CFT03427_0595: 16S ribosomal RNA [K01977]
- CFT03427_0160: 23S ribosomal RNA [K01980]
- CFT03427_0512: 23S ribosomal RNA [K01980]
- CFT03427_0597: 23S ribosomal RNA [K01980]
- CFT03427_0161: 5S ribosomal RNA [K01985]
- CFT03427_0513: 5S ribosomal RNA [K01985]
- CFT03427_0598: 5S ribosomal RNA [K01985]
- rpsA (CFT03427_1227): 30S ribosomal protein S1 [K02945]
- rpsB (CFT03427_1406): 30S ribosomal protein S2 [K02967]
- rpsC (CFT03427_0038): 30S ribosomal protein S3 [K02982]
- rpsD (CFT03427_0059): 30S ribosomal protein S4 [K02986]
- rpsE (CFT03427_0049): 30S ribosomal protein S5 [K02988]
- rpsF (CFT03427_1108): 30S ribosomal protein S6 [K02990]
- rpsG (CFT03427_1278): 30S ribosomal protein S7 [K02992]
- rpsH (CFT03427_0046): 30S ribosomal protein S8 [K02994]
- rpsI (CFT03427_0397): 30S ribosomal protein S9 [K02996]
- rpsJ (CFT03427_0031): 30S ribosomal protein S10 [K02946]
- rpsK (CFT03427_0058): 30S ribosomal protein S11 [K02948]
- rpsL (CFT03427_1279): 30S ribosomal protein S12 [K02950]
- rpsM (CFT03427_0057): 30S ribosomal protein S13 [K02952]
- rpsN (CFT03427_0045): 30S ribosomal protein S14 [K02954]
- rpsO (CFT03427_1077): 30S ribosomal protein S15 [K02956]
- rpsP (CFT03427_1017): 30S ribosomal protein S16 [K02959]
- rpsQ (CFT03427_0041): 30S ribosomal protein S17 [K02961]
- rpsR (CFT03427_1110): 30S ribosomal protein S18 [K02963]
- rpsS (CFT03427_0036): 30S ribosomal protein S19 [K02965]
- rpsT (CFT03427_1664): 30S ribosomal protein S20 [K02968]
- rpsU (CFT03427_0129): 30S ribosomal protein S21 [K02970]
- rplA (CFT03427_1284): 50S ribosomal protein L1 [K02863]
- rplB (CFT03427_0035): 50S ribosomal protein L2 [K02886]
- rplC (CFT03427_0032): 50S ribosomal protein L3 [K02906]
- rplD (CFT03427_0033): 50S ribosomal protein L4 [K02926]
- rplE (CFT03427_0044): 50S ribosomal protein L5 [K02931]
- rplF (CFT03427_0047): 50S ribosomal protein L6 [K02933]
- rplI (CFT03427_0980): 50S ribosomal protein L9 [K02939]
- rplJ (CFT03427_1283): 50S ribosomal protein L10 [K02864]
- rplK (CFT03427_1285): 50S ribosomal protein L11 [K02867]
- rplL (CFT03427_1282): 50S ribosomal protein L7/L12 [K02935]
- rplM (CFT03427_0396): 50S ribosomal protein L13 [K02871]
- rplN (CFT03427_0042): 50S ribosomal protein L14 [K02874]
- rplO (CFT03427_0050): 50S ribosomal protein L15 [K02876]
- rplP (CFT03427_0039): 50S ribosomal protein L16 [K02878]
- rplQ (CFT03427_0061): 50S ribosomal protein L17 [K02879]
- rplR (CFT03427_0048): 50S ribosomal protein L18 [K02881]
- rplS (CFT03427_1013): 50S ribosomal protein L19 [K02884]
- rplT (CFT03427_0120): 50S ribosomal protein L20 [K02887]
- rplU (CFT03427_1498): 50S ribosomal protein L21 [K02888]
- rplV (CFT03427_0037): 50S ribosomal protein L22 [K02890]
- rplW (CFT03427_0034): 50S ribosomal protein L23 [K02892]
- rplX (CFT03427_0043): 50S ribosomal protein L24 [K02895]
- rplY (CFT03427_0345): 50S ribosomal protein L25 [K02897]
- rpmA (CFT03427_1497): 50S ribosomal protein L27 [K02899]
- rpmB (CFT03427_0961): 50S ribosomal protein L28 [K02902]
- rpmC (CFT03427_0040): 50S ribosomal protein L29 [K02904]
- rpmE (CFT03427_0293): 50S ribosomal protein L31 [K02909]
- rpmF (CFT03427_0242): 50S ribosomal protein L32 [K02911]
- rpmG (CFT03427_1289): 50S ribosomal protein L33 [K02913]
- rpmH (CFT03427_0555): 50S ribosomal protein L34 [K02914]
- rpmI (CFT03427_0121): 50S ribosomal protein L35 [K02916]
- rpmJ (CFT03427_0056): 50S ribosomal protein L36 [K02919]
